Phenylpropanoid biosynthesis in Bacillus cereus Rock3 29
Subsystem of AGORA2 Bacillus cereus Rock3 29, a genome-scale metabolic model of Bacillus cereus Rock3 29, version 2.01. It holds 4 reactions and 2 genes.

reaction | equation | compartment | EC | gene rule | PMID
CALDHOR: Coniferyl aldehyde:NADP oxidoreductase | Coniferaldehyde + Water + Nicotinamide adenine dinucleotide phosphate <-> Ferulate + 2 proton + Nicotinamide adenine dinucleotide phosphate - reduced | cytosol | - | WP_000547854.1 or BCERE0020_RS21025 | -
CALDOR: Coniferyl aldehyde:NAD oxidoreductase | Coniferaldehyde + Water + Nicotinamide adenine dinucleotide <-> Ferulate + 2 proton + Nicotinamide adenine dinucleotide - reduced | cytosol | - | WP_000547854.1 or BCERE0020_RS21025 | -
SALDOR: sinapoyl aldehyde:NADP oxidoreductase | Water + Nicotinamide adenine dinucleotide phosphate + Sinapaldehyde <-> 2 proton + Nicotinamide adenine dinucleotide phosphate - reduced + Sinapate | cytosol | - | BCERE0020_RS21025 or WP_000547854.1 | -
SPLALDOR: sinapoyl aldehyde:NAD oxidoreductase | Water + Nicotinamide adenine dinucleotide + Sinapaldehyde <-> 2 proton + Nicotinamide adenine dinucleotide - reduced + Sinapate | cytosol | - | BCERE0020_RS21025 or WP_000547854.1 | -

Genes: WP_000547854.1, BCERE0020_RS21025